One subsystem of Model Exported from COBRA Toolbox (hongzhonglu/yeast_GEM_multi_omics_analysis), a genome-scale metabolic model of Saccharomyces cerevisiae S288C: 68 reactions and 44 genes.

- AMP + H+ + H2O => ammonium + IMP in the cytoplasm. adenosine monophosphate deaminase, encoded by AMD1 [YML035C].
- GTP + IMP + L-aspartate => adenylo-succinate + GDP + 2 H+ + phosphate in the cytoplasm. adenylosuccinate synthase, encoded by ADE12 [YNL220W].
- adenylo-succinate <=> AMP + fumarate in the cytoplasm. adenylosuccinate lyase, encoded by ADE13 [YLR359W].
- H2O + IMP + NAD => H+ + NADH + xanthosine-5-phosphate in the cytoplasm. IMP dehydrogenase, encoded by IMD2 [YHR216W] or IMD3 [YLR432W] or IMD4 [YML056C].
- ATP + H2O + L-glutamine + xanthosine-5-phosphate => AMP + diphosphate + GMP + 2 H+ + L-glutamate in the cytoplasm. GMP synthase, encoded by GUA1 [YMR217W].
- ATP + GMP => ADP + GDP in the cytoplasm. guanylate kinase, encoded by GUK1 [YDR454C].
- dATP + GMP <=> dADP + GDP in the cytoplasm. guanylate kinase (GMP:dATP), encoded by GUK1 [YDR454C].
- ATP + dADP => ADP + dATP in the cytoplasm. nucleoside diphosphate kinase, encoded by YNK1 [YKL067W].
- dATP + H+ + H2O => ammonium + dITP in the cytoplasm. dATP deamination, no gene assigned.
- ATP + dIDP <=> ADP + dITP in the cytoplasm. nucleoside diphosphate kinase, encoded by YNK1 [YKL067W].
- dATP + H2O => dADP + H+ + phosphate in the cytoplasm. Endopolyphosphatase (EC 3.6.1.10) (Deoxyadenosine triphosphate phosphohydrolase) (dATP phosphohydrolase) (EC 3.6.1.-) (Exopolyphosphatase) (EC 3.6.1.11) (Phosphate metabolism protein 5), encoded by PPN1 [YDR452W]. added after new annotation (PR #142)
- dADP + H+ + H2O => ammonium + dIDP in the cytoplasm. dADP deamination, no gene assigned.
- ATP + dAMP <=> ADP + dADP in the cytoplasm. deoxyadenylate kinase, encoded by FAP7 [YDL166C].
- GMP + H2O => guanosine + phosphate in the cytoplasm. 5'-nucleotidase (GMP), encoded by PHM8 [YER037W].
- ATP + guanosine => ADP + GMP + H+ in the cytoplasm. guanosine kinase, no gene assigned.
- H2O + xanthosine-5-phosphate => phosphate + xanthosine in the cytoplasm. 5'-nucleotidase (XMP), no gene assigned.
- phosphoribosyl-formamido-carboxamide <=> H2O + IMP in the cytoplasm. inosine monophosphate cyclohydrolase, encoded by ADE16 [YLR028C] or ADE17 [YMR120C].
- ATP => 3',5'-cyclic AMP + diphosphate in the cytoplasm. adenylate cyclase, encoded by CYR1 [YJL005W].
- AMP + ATP => 2 ADP in the cytoplasm. adenylate kinase, encoded by FAP7 [YDL166C] or ADK1 [YDR226W].
- ADP + ATP + H+ => P(1),P(4)-bis(5'-adenosyl) tetraphosphate + phosphate in the cytoplasm. ATP adenylyltransferase, encoded by APA2 [YDR530C].
- ADP + GTP + H+ => P1-(5'-adenosyl),P4-(5'-guanosyl) tetraphosphate + phosphate in the cytoplasm. ATP adenylyltransferase, encoded by APA1 [YCL050C].
- GDP + GTP + H+ => P(1),P(4)-bis(5'-guanosyl) tetraphosphate + phosphate in the cytoplasm. ATP adenylyltransferase, encoded by APA1 [YCL050C].
- ADP + H2O => AMP + H+ + phosphate in the cytoplasm. nucleoside diphosphatase, encoded by YND1 [YER005W].
- GDP + H2O => GMP + H+ + phosphate in the cytoplasm. nucleoside diphosphatase, encoded by YND1 [YER005W].
- ATP + GDP => ADP + GTP in the cytoplasm. nucleoside diphosphate kinase, encoded by YNK1 [YKL067W].
- GTP + H2O => GDP + H+ + phosphate in the cytoplasm. nucleoside triphosphatase, encoded by FUN12 [YAL035W] or DNM1 [YLL001W] or YND1 [YER005W].
- GDP + H2O => GMP + H+ + phosphate in the cytoplasm. nucleoside-diphosphatase (GDP), Golgi, encoded by GDA1 [YEL042W].
- H2O + L-glutamine + PRPP => 5-phosphoribosylamine + diphosphate + L-glutamate in the cytoplasm. phosphoribosylpyrophosphate amidotransferase, encoded by ADE4 [YMR300C].
- 5-phosphoribosylamine + ATP + L-glycine => 5-phospho-ribosyl-glycineamide + ADP + H+ + phosphate in the cytoplasm. phosphoribosylglycinamidine synthetase, encoded by ADE57 [YGL234W].
- 10-formyl-THF + 5-phospho-ribosyl-glycineamide => 5'-phosphoribosyl-N-formylglycineamide + H+ + THF in the cytoplasm. glycinamide ribotide transformylase, encoded by ADE8 [YDR408C].
- 5'-phosphoribosyl-N-formylglycineamide + ATP + H2O + L-glutamine => 5'-phosphoribosyl-N-formylglycineamidine + ADP + H+ + L-glutamate + phosphate in the cytoplasm. 5'-phosphoribosylformyl glycinamidine synthetase, encoded by ADE6 [YGR061C].
- 5'-phosphoribosyl-N-formylglycineamidine + ATP => 5'-phosphoribosyl-5-aminoimidazole + ADP + H+ + phosphate in the cytoplasm. phopshoribosylaminoimidazole synthetase, encoded by ADE57 [YGL234W]. MetaNetX ID curated (PR #220) | alternative MetaNetX ID MNXR108734 (PR #220) | model.S(601,678) curated (PR #222)
- 5'-phosphoribosyl-5-aminoimidazole + CO2 => H+ + phosphoribosyl-carboxy-aminoimidazole in the cytoplasm. phosphoribosylaminoimidazole-carboxylase, encoded by ADE2 [YOR128C]. alternative MetaNetX ID MNXR136160 (PR #220) | KEGG ID curated (PR #220) | alternative KEGG ID "R07404, R7405" (PR #220) | model.S(288,700) curated (PR #222) | model.S(324,700) curated (PR #222) | model.S(610,700) curated (PR #222) | model.S(1035,700) curated (PR #222)
- ATP + L-aspartate + phosphoribosyl-carboxy-aminoimidazole => 5'-phosphoribosyl-4-(N-succinocarboxamide)-5-aminoimidazole + ADP + 2 H+ + phosphate in the cytoplasm. phosphoribosyl amino imidazolesuccinocarbozamide synthetase, encoded by ADE1 [YAR015W]. model.S(601,697) curated (PR #222)
- 5'-phosphoribosyl-4-(N-succinocarboxamide)-5-aminoimidazole => AICAR + fumarate in the cytoplasm. adenylosuccinate lyase (AICAR), encoded by ADE13 [YLR359W].
- 10-formyl-THF + AICAR <=> phosphoribosyl-formamido-carboxamide + THF in the cytoplasm. phosphoribosylaminoimidazolecarboxamide formyltransferase, encoded by ADE16 [YLR028C] or ADE17 [YMR120C].
- ATP + H+ + TRX1 => dATP + H2O + TRX1 disulphide in the cytoplasm. ribonucleoside-triphosphate reductase (ATP), encoded by TRX2 [YGR209C]. alternative MetaNetX ID MNXR137376 (PR #220) | model.S(601,741) curated (PR #222)
- GTP + H+ + TRX1 => dGTP + H2O + TRX1 disulphide in the cytoplasm. ribonucleoside-triphosphate reductase (GTP), encoded by TRX2 [YGR209C]. alternative MetaNetX ID MNXR137377 (PR #220) | model.S(601,743) curated (PR #222)
- dGTP + H2O => dGDP + H+ + phosphate in the cytoplasm. nucleoside-triphosphatase (dGTP), no gene assigned.
- ATP + dGMP <=> ADP + dGDP in the cytoplasm. deoxyguanylate kinase (dGMP:ATP), encoded by GUK1 [YDR454C].
- ATP + dGDP => ADP + dGTP in the cytoplasm. nucleoside diphosphate kinase, encoded by YNK1 [YKL067W].
- dGDP + H2O => dGMP + H+ + phosphate in the cytoplasm. nucleoside-diphosphatase (dGDP), no gene assigned.
- dGMP + H2O => 2'-deoxyguanosine + phosphate in the cytoplasm. 5'-nucleotidase (dGMP), encoded by YGK1 [YGL101W] or YBR242W.
- ADP + H+ + TRX1 => dADP + H2O + TRX1 disulphide in the cytoplasm. ribonucleotide reductase, encoded by RNR1 [YER070W] or RNR4 [YGR180C] or RNR3 [YIL066C] or RNR2 [YJL026W]. alternative MetaNetX ID MNXR137337 (PR #220) | model.S(601,745) curated (PR #222)
- ADP + H+ + TRX1 => dADP + H2O + TRX1 disulphide in the cytoplasm. ribonucleotide reductase, encoded by RNR1 [YER070W] or RNR4 [YGR180C] or RNR3 [YIL066C] or RNR2 [YJL026W]. alternative MetaNetX ID MNXR137337 (PR #220) | model.S(607,746) curated (PR #222)
- GDP + H+ + TRX1 => dGDP + H2O + TRX1 disulphide in the cytoplasm. ribonucleotide reductase, encoded by RNR1 [YER070W] or RNR4 [YGR180C] or RNR3 [YIL066C] or RNR2 [YJL026W]. alternative MetaNetX ID MNXR137338 (PR #220) | model.S(601,749) curated (PR #222)
- GDP + H+ + TRX1 => dGDP + H2O + TRX1 disulphide in the cytoplasm. ribonucleotide reductase, encoded by RNR1 [YER070W] or RNR4 [YGR180C] or RNR3 [YIL066C] or RNR2 [YJL026W]. alternative MetaNetX ID MNXR137338 (PR #220) | model.S(607,750) curated (PR #222)
- 9H-xanthine + PRPP => diphosphate + xanthosine-5-phosphate in the cytoplasm. xanthine phosphoribosyltransferase, encoded by XPT1 [YJR133W].
- AMP + H2O => adenosine + phosphate in the cytoplasm. 5'-nucleotidase (AMP), no gene assigned.
- adenosine + ATP => ADP + AMP + H+ in the cytoplasm. adenosine kinase, encoded by ADO1 [YJR105W].
- adenosine + phosphate <=> adenine + alpha-D-ribose 1-phosphate(2-) in the cytoplasm. adenosine phosphorylase, encoded by PNP1 [YLR209C]. New rxns from databases curation (PR #304)
- adenine + PRPP => AMP + diphosphate in the cytoplasm. adenine phosphoribosyltransferase, encoded by APT2 [YDR441C] or APT1 [YML022W].
- dAMP + H2O => 2'-deoxyadenosine + phosphate in the cytoplasm. 5'-nucleotidase (dAMP), encoded by YGK1 [YGL101W] or YBR242W.
- ATP + H+ + H2O => ammonium + ITP in the cytoplasm. ATP deamination, no gene assigned.
- H2O + ITP => H+ + IDP + phosphate in the cytoplasm. nucleoside triphosphatase, encoded by YND1 [YER005W].
- H2O + IDP => H+ + IMP + phosphate in the cytoplasm. nucleoside diphosphatase, encoded by YND1 [YER005W].
- ATP + IDP => ADP + ITP in the cytoplasm. nucleoside diphosphate kinase, encoded by YNK1 [YKL067W].
- ADP + H+ + H2O => ammonium + IDP in the cytoplasm. ADP deamination, no gene assigned.
- ATP + inosine => ADP + H+ + IMP in the cytoplasm. insosine kinase, no gene assigned.
- H2O + ADP-D-ribose 1''-phosphate <=> phosphate + ADP-ribose in the cytoplasm. ADP-ribose 1''-phosphate phosphatase (EC 3.1.3.84) (EC 3.2.2.-) ([Protein ADP-ribosylglutamate] hydrolase), encoded by POA1 [YBR022W] or PDL32 [YMR087W]. added after new annotation (PR #142)
- H2O + ADP-ribose <=> AMP + 2 H+ + D-ribofuranose 5-phosphate in the cytoplasm. ADP-ribose pyrophosphatase (EC 3.6.1.13) (ADP-ribose diphosphatase) (ADP-ribose phosphohydrolase) (Adenosine diphosphoribose pyrophosphatase) (ADPR-PPase), encoded by YSA1 [YBR111C]. added after new annotation (PR #142)
- H2O + polyphosphate <=> H+ + 2 phosphate in the cytoplasm. Polyphosphate phosphohydrolase, encoded by PPX1 [YHR201C] or PPN1 [YDR452W]. added after new annotation (PR #142)
- H2O + guanosine 2'-monophosphate => guanosine + phosphate in the cytoplasm. alkaline phosphatase, no gene assigned.
- H2O + 3'-GMP => guanosine + phosphate in the cytoplasm. Guanosine 3'-phosphate phosphohydrolase, no gene assigned.
- H2O + 3'-AMP => adenosine + phosphate in the cytoplasm. adenosine 3'-phosphate phosphohydrolase, no gene assigned.
- H2O + triphosphate => diphosphate + phosphate in the cytoplasm. Triphosphate phosphohydrolase, encoded by PPX1 [YHR201C] or PPN1 [YDR452W].
- adenosine 2'-phosphate + H2O => adenosine + phosphate in the cytoplasm. alkaline phosphatase, no gene assigned.
- GTP => 3',5'-cyclic GMP + diphosphate in the cytoplasm. guanylate cyclase, encoded by CYR1 [YJL005W]. New rxns from databases curation (PR #304)

Subsystem: Purine metabolism